A KEGG organism pathway
Organism: Helicobacter pylori F16 (Prokaryotes > Bacteria > Campylobacterota > Helicobacter)
Projected from a reference pathway through KEGG orthologs, so not all of it need apply to this organism.

Reaction sequence 1:
1) UDP-N-acetyl-alpha-D-glucosamine => UDP-2-acetamido-2,6-dideoxy-beta-L-arabino-hexos-4-ulose. UDP-N-acetyl-alpha-D-glucosamine <=> UDP-2-acetamido-2,6-dideoxy-beta-L-arabino-hexos-4-ulose + H2O (R09697, EC 4.2.1.115). Catalysed by UDP-N-acetylglucosamine 4,6-dehydratase: flmA (HPF16_0521).
2) UDP-2-acetamido-2,6-dideoxy-beta-L-arabino-hexos-4-ulose => UDP-4-amino-4,6-dideoxy-N-acetyl-beta-L-altrosamine. UDP-4-amino-4,6-dideoxy-N-acetyl-beta-L-altrosamine + 2-Oxoglutarate <=> UDP-2-acetamido-2,6-dideoxy-beta-L-arabino-hexos-4-ulose + L-Glutamate (R09825, EC 2.6.1.92). Catalysed by UDP-4-amino-4,6-dideoxy-L-N-acetyl-beta-L-altrosamine transaminase: HPF16_1032.
3) UDP-4-amino-4,6-dideoxy-N-acetyl-beta-L-altrosamine => UDP-2,4-bis(acetamido)-2,4,6-trideoxy-beta-L-altropyranose. UDP-4-amino-4,6-dideoxy-N-acetyl-beta-L-altrosamine + Acetyl-CoA <=> UDP-2,4-bis(acetamido)-2,4,6-trideoxy-beta-L-altropyranose + CoA (R09842, EC 2.3.1.202). Catalysed by UDP-4-amino-4,6-dideoxy-N-acetyl-beta-L-altrosamine N-acetyltransferase: flaG-1 (HPF16_0335).
4) UDP-2,4-bis(acetamido)-2,4,6-trideoxy-beta-L-altropyranose => 2,4-Bis(acetamido)-2,4,6-trideoxy-beta-L-altropyranose. UDP-2,4-bis(acetamido)-2,4,6-trideoxy-beta-L-altropyranose + H2O <=> 2,4-Bis(acetamido)-2,4,6-trideoxy-beta-L-altropyranose + UDP (R09834, EC 3.6.1.57). Catalysed by UDP-2,4-diacetamido-2,4,6-trideoxy-beta-L-altropyranose hydrolase: neuA-2 (HPF16_0334).
5) 2,4-Bis(acetamido)-2,4,6-trideoxy-beta-L-altropyranose => Pseudaminic acid. 2,4-Bis(acetamido)-2,4,6-trideoxy-beta-L-altropyranose + Phosphoenolpyruvate + H2O <=> Pseudaminic acid + Orthophosphate (R09841, EC 2.5.1.97). Catalysed by pseudaminic acid synthase: neuB (HPF16_0186).
6) Pseudaminic acid => CMP-pseudaminic acid. Pseudaminic acid + CTP <=> CMP-pseudaminic acid + Diphosphate (R09843, EC 2.7.7.81). Catalysed by pseudaminic acid cytidylyltransferase: neuA (HPF16_0333).

Reaction sequence 2:
1) GDP-mannose => GDP-4-dehydro-6-deoxy-D-mannose. GDP-mannose <=> GDP-4-dehydro-6-deoxy-D-mannose + H2O (R00888, EC 4.2.1.47). Catalysed by GDPmannose 4,6-dehydratase: gmd (HPF16_1278).
2) GDP-4-dehydro-6-deoxy-D-mannose => GDP-L-fucose. GDP-L-fucose + NADP+ <=> GDP-4-dehydro-6-deoxy-D-mannose + NADPH + H+ (R05692, EC 1.1.1.271). Catalysed by GDP-L-fucose synthase: nolK (HPF16_1277).

Further reactions:
UDP-N-acetyl-2-amino-2-deoxy-D-glucuronate => UDP-2-acetamido-2-deoxy-alpha-D-ribo-hex-3-uluronate. UDP-N-acetyl-2-amino-2-deoxy-D-glucuronate + NAD+ <=> UDP-2-acetamido-2-deoxy-alpha-D-ribo-hex-3-uluronate + NADH + H+ (R10140, EC 1.1.1.335). Catalysed by UDP-N-acetyl-2-amino-2-deoxyglucuronate dehydrogenase: wbpB (HPF16_0688).
D-Mannose 1-phosphate <=> GDP-mannose. GTP + D-Mannose 1-phosphate <=> Diphosphate + GDP-mannose (R00885, EC 2.7.7.13). Catalysed by mannose-1-phosphate guanylyltransferase: algA (HPF16_1279).
D-Glucose 1-phosphate <=> UDP-glucose. UTP + D-Glucose 1-phosphate <=> Diphosphate + UDP-glucose (R00289, EC 2.7.7.9). Catalysed by UTP--glucose-1-phosphate uridylyltransferase: galU (HPF16_0655).
N-Acetyl-alpha-D-glucosamine 1-phosphate => UDP-N-acetyl-alpha-D-glucosamine. UTP + N-Acetyl-alpha-D-glucosamine 1-phosphate <=> Diphosphate + UDP-N-acetyl-alpha-D-glucosamine (R00416, EC 2.7.7.23). Catalysed by bifunctional UDP-N-acetylglucosamine pyrophosphorylase / glucosamine-1-phosphate N-acetyltransferase: glmU (HPF16_0694).

Other genes on the map:
galE (HPF16_1037): UDP-glucose 4-epimerase [K01784; EC 5.1.3.2]

This pathway is O-Antigen nucleotide sugar biosynthesis - Helicobacter pylori F16.
KEGG pathway hef00541
Class: Metabolism > Glycan biosynthesis and metabolism

Modules complete in this genome:
CMP-KDO biosynthesis, ribulose-5P => CMP-KDO (M00063)
ADP-LDmanHep biosynthesis, sedoheptulose-7P => ADP-LDmanHep (M00064)
GDP-L-Fuc biosynthesis, GDP-Man => GDP-L-Fuc (M01016)
CMP-Pse5Ac7Ac biosynthesis, UDP-GlcNAc => CMP-Pse5Ac7Ac (M01007)
